Lactobacillus plantarum strain RI-146 (Tjmoutinho/Lactobacillus): Galactose metabolism
Organism: Lactiplantibacillus plantarum
16 reactions and 21 genes.
The model file names no subsystems; reactions are grouped by the subsystem or pathway that their identifiers have in BiGG, VMH, KEGG or MetaCyc, so a group may be only a fragment of its pathway.

1. UDPglucose 4-epimerase (rxn00214_c), EC 5.1.3.2
   UDP-glucose ⇌ UDP-galactose  (cytosol)
   Genes: 1590_._378_._peg_._1187 or 1590_._378_._peg_._1979 or 1590_._378_._peg_._3069

2. UDP-D-galactopyranose furanomutase (rxn00358_c), EC 5.4.99.9
   UDP-galactose ⇌ UDP-D-galacto-1,4-furanose  (cytosol)
   Genes: 1590_._378_._peg_._1867

3. UTP:alpha-D-galactose-1-phosphate uridylyltransferase (rxn00355_c), EC 2.7.7.10
   UTP + D-Galactose 1-phosphate ⇌ PPi + UDP-galactose  (cytosol)
   Genes: 1590_._378_._peg_._1980 or 1590_._378_._peg_._817

4. D-Galactose 6-phosphate ketol-isomerase (rxn02318_c), EC 5.3.1.26
   6-Phospho-D-galactose ⇌ D-Tagatose 6-phosphate  (cytosol)
   Genes: 1590_._378_._peg_._1920

5. UTP:D-Tagatose 6-phosphate 1-phosphotransferase (rxn02316_c), EC 2.7.1.11
   UTP + D-Tagatose 6-phosphate ⇌ UDP + H+ + D-Tagatose 1,6-biphosphate  (cytosol)
   Genes: 1590_._378_._peg_._2393 or 1590_._378_._peg_._333

6. CTP:D-Tagatose 6-phosphate 1-phosphotransferase (rxn02315_c), EC 2.7.1.11
   CTP + D-Tagatose 6-phosphate ⇌ H+ + CDP + D-Tagatose 1,6-biphosphate  (cytosol)
   Genes: 1590_._378_._peg_._2393 or 1590_._378_._peg_._333

7. ATP:D-tagatose-6-phosphate 1-phosphotransferase (rxn02314_c), EC 2.7.1.11, 2.7.1.144, 2.7.1.56
   ATP + D-Tagatose 6-phosphate ⇌ ADP + H+ + D-Tagatose 1,6-biphosphate  (cytosol)
   Genes: 1590_._378_._peg_._3060 or 1590_._378_._peg_._3014 or (1590_._378_._peg_._2393 or 1590_._378_._peg_._333) or 1590_._378_._peg_._1978

8. ITP:D-Tagatose 6-phosphate 1-phosphotransferase (rxn02317_c), EC 2.7.1.11
   ITP + D-Tagatose 6-phosphate ⇌ H+ + IDP + D-Tagatose 1,6-biphosphate  (cytosol)
   Genes: 1590_._378_._peg_._2393 or 1590_._378_._peg_._333

9. Galactitol-1-phosphate:NAD oxidoreductase (rxn03856_c), EC 1.1.1.-, 1.1.1.251
   NAD + Galactitol 1-phosphate ⇌ NADH + H+ + D-Tagatose 6-phosphate  (cytosol)
   Genes: 1590_._378_._peg_._1928 or 1590_._378_._peg_._1928

10. a-galactosidase (stachyose) (rxn02596_c), EC 3.2.1.22
   H2O + Stachyose → Galactose + Melitose  (cytosol)
   Genes: 1590_._378_._peg_._1314 or 1590_._378_._peg_._1975

11. melibiose galactohydrolase (rxn00817_c), EC 3.2.1.22
   H2O + Melibiose ⇌ D-Glucose + Galactose  (cytosol)
   Genes: 1590_._378_._peg_._1314 or 1590_._378_._peg_._1975

12. ATP:D-galactose 1-phosphotransferase (rxn00808_c), EC 2.7.1.6
   ATP + Galactose ⇌ ADP + H+ + D-Galactose 1-phosphate  (cytosol)
   Genes: 1590_._378_._peg_._1978

13. Raffinose galactohydrolase (rxn00818_c), EC 3.2.1.22
   H2O + Melitose → Sucrose + Galactose  (cytosol)
   Genes: 1590_._378_._peg_._1314 or 1590_._378_._peg_._1975

14. sucrose glucohydrolase (rxn00575_c), EC 3.2.1.10, 3.2.1.20, 3.2.1.48
   H2O + Sucrose → D-Glucose + D-Fructose  (cytosol)
   Genes: (1590_._378_._peg_._1303 or 1590_._378_._peg_._1318 or 1590_._378_._peg_._1321 or 1590_._378_._peg_._175) or 1590_._378_._peg_._171

15. 2-dehydro-3-deoxy-D-galactonate-6-phosphate D-glyceraldehyde-3-phosphate-lyase (pyruvate-forming) (rxn00783_c), EC 4.1.2.21, 4.1.2.55
   2-Dehydro-3-deoxy-D-galactonate 6-phosphate ⇌ Pyruvate + Glyceraldehyde3-phosphate  (cytosol)
   Genes: 1590_._378_._peg_._2521

16. rxn03838 (rxn03838_c), EC 3.2.1.22
   H2O + Manninotriose → Galactose + Melibiose  (cytosol)
   Genes: 1590_._378_._peg_._1314 or 1590_._378_._peg_._1975

Genes: 1590_._378_._peg_._2393, 1590_._378_._peg_._333, 1590_._378_._peg_._3060, 1590_._378_._peg_._3014, 1590_._378_._peg_._1978, 1590_._378_._peg_._1187, 1590_._378_._peg_._1979, 1590_._378_._peg_._3069, 1590_._378_._peg_._1303, 1590_._378_._peg_._1318, 1590_._378_._peg_._1321, 1590_._378_._peg_._175, 1590_._378_._peg_._171, 1590_._378_._peg_._1867, 1590_._378_._peg_._1920, 1590_._378_._peg_._1314, 1590_._378_._peg_._1975, 1590_._378_._peg_._1928, 1590_._378_._peg_._1980, 1590_._378_._peg_._817, 1590_._378_._peg_._2521